Pathway: Cysteine and methionine metabolism - Lysinibacillus sp. 2017
KEGG pathway lyz00270
Organism: Lysinibacillus sp. 2017 (Prokaryotes > Bacteria > Bacilli > Lysinibacillus)
Projected from a reference pathway through KEGG orthologs, so not all of it need apply to this organism.
Class: Metabolism > Amino acid metabolism

Cysteine and methionine are sulfur-containing amino acids. Cysteine is synthesized from serine through different pathways in different organism groups. In bacteria and plants, cysteine is converted from serine (via acetylserine) by transfer of hydrogen sulfide. In animals, methionine-derived homocysteine is used as sulfur source and its condensation product with serine (cystathionine) is converted to cysteine. Cysteine is metabolized to pyruvate in multiple routes. Methionine is an essential amino acid, which animals cannot synthesize. In bacteria and plants, methionine is synthesized from aspartate. S-Adenosylmethionine (SAM), synthesized from methionine and ATP, is a methyl group donor in many important transfer reactions including DNA methylation for regulation of gene expression. SAM may also be used to regenerate methionine in the methionine salvage pathway.

Methionine biosynthesis, aspartate => homoserine => methionine (module M00017, complete in this genome)
(1) L-Aspartate => 4-Phospho-L-aspartate. ATP + L-Aspartate <=> ADP + 4-Phospho-L-aspartate (R00480, EC 2.7.2.4). Catalysed by aspartate kinase: DCE79_06635.
(2) 4-Phospho-L-aspartate => L-Aspartate 4-semialdehyde. L-Aspartate 4-semialdehyde + Orthophosphate + NADP+ <=> 4-Phospho-L-aspartate + NADPH + H+ (R02291, EC 1.2.1.11). Catalysed by aspartate-semialdehyde dehydrogenase: DCE79_04670.
(3) L-Aspartate 4-semialdehyde <=> L-Homoserine. L-Homoserine + NAD+ <=> L-Aspartate 4-semialdehyde + NADH + H+ (R01773, EC 1.1.1.3). Catalysed by homoserine dehydrogenase: DCE79_01475. Alternatively: L-Homoserine + NADP+ <=> L-Aspartate 4-semialdehyde + NADPH + H+ (R01775, EC 1.1.1.3). Catalysed by homoserine dehydrogenase: DCE79_01475.
(4) L-Homoserine <=> O-Succinyl-L-homoserine. Succinyl-CoA + L-Homoserine <=> CoA + O-Succinyl-L-homoserine (R01777, EC 2.3.1.46). Catalysed by homoserine O-succinyltransferase/O-acetyltransferase: DCE79_09115.
(5) O-Succinyl-L-homoserine => L-Cystathionine. O-Succinyl-L-homoserine + L-Cysteine <=> L-Cystathionine + Succinate (R03260, EC 2.5.1.48). Catalysed by cystathionine gamma-synthase: DCE79_08435.
(6) From the product of step 3: L-Homoserine => O-Phospho-L-homoserine. ATP + L-Homoserine <=> ADP + O-Phospho-L-homoserine (R01771, EC 2.7.1.39). Catalysed by homoserine kinase: DCE79_17125.
(7) O-Phospho-L-homoserine => L-Cystathionine. Reaction R13363. No gene is listed for this step.
(8) L-Cystathionine => L-Homocysteine. L-Cystathionine + H2O <=> L-Homocysteine + Ammonia + Pyruvate (R01286, EC 4.4.1.13). Catalysed by cysteine-S-conjugate beta-lyase: DCE79_08430; cysteine-S-conjugate beta-lyase: DCE79_14105.
(9) L-Homocysteine => L-Methionine. 5-Methyltetrahydrofolate + L-Homocysteine <=> Tetrahydrofolate + L-Methionine (R00946, EC 2.1.1.13). Catalysed by 5-methyltetrahydrofolate--homocysteine methyltransferase: metH (DCE79_16645); methionine synthase / methylenetetrahydrofolate reductase (NADH): DCE79_16650.

Cysteine biosynthesis, serine => cysteine (module M00021, complete in this genome)
(1) L-Serine <=> O-Acetyl-L-serine. L-Serine + Acetyl-CoA <=> O-Acetyl-L-serine + CoA (R00586, EC 2.3.1.30). Catalysed by serine O-acetyltransferase: DCE79_09810.
(2) O-Acetyl-L-serine + Hydrogen sulfide => L-Cysteine. O-Acetyl-L-serine + Hydrogen sulfide <=> L-Cysteine + Acetate (R00897, EC 2.5.1.47). Catalysed by cysteine synthase: cysK (DCE79_00455).

Cysteine biosynthesis, methionine => cysteine (module M00609, partly present)
(1) L-Methionine => S-Adenosyl-L-methionine. Orthophosphate + Diphosphate + S-Adenosyl-L-methionine <=> ATP + L-Methionine + H2O (R00177, EC 2.5.1.6). Catalysed by S-adenosylmethionine synthetase: DCE79_13770.
(2) S-Adenosyl-L-methionine => S-Adenosyl-L-homocysteine. Reaction R10404. No gene is listed for this step.
(3) S-Adenosyl-L-homocysteine => S-Ribosyl-L-homocysteine. S-Adenosyl-L-homocysteine + H2O <=> S-Ribosyl-L-homocysteine + Adenine (R00194, EC 3.2.2.9). Catalysed by adenosylhomocysteine nucleosidase: DCE79_12320.
(4) S-Ribosyl-L-homocysteine => L-Homocysteine. S-Ribosyl-L-homocysteine <=> (S)-4,5-Dihydroxypentane-2,3-dione + L-Homocysteine (R01291, EC 4.4.1.21). Catalysed by S-ribosylhomocysteine lyase: DCE79_05360.
(5) L-Homocysteine => L-Cystathionine. Reaction R10305. No gene is listed for this step.
(6) L-Cystathionine <=> L-Cysteine. Reaction R01001. No gene is listed for this step.

Further reactions
- 5'-Methylthioadenosine => 5-Methylthio-D-ribose. 5'-Methylthioadenosine + H2O <=> Adenine + 5-Methylthio-D-ribose (R01401, EC 3.2.2.9). Catalysed by adenosylhomocysteine nucleosidase: DCE79_12320.
- 5'-Methylthioadenosine => S-Methyl-5-thio-D-ribose 1-phosphate. 5'-Methylthioadenosine + Orthophosphate <=> Adenine + S-Methyl-5-thio-D-ribose 1-phosphate (R01402, EC 2.4.2.28). Catalysed by purine-nucleoside/S-methyl-5'-thioadenosine phosphorylase / adenosine deaminase: pgeF (DCE79_09615).
- 4-Methylthio-2-oxobutanoic acid <=> L-Methionine. L-Glutamine + 4-Methylthio-2-oxobutanoic acid <=> 2-Oxoglutaramate + L-Methionine (R12507, EC 2.6.1.117). Catalysed by L-glutamine---4-(methylsulfanyl)-2-oxobutanoate aminotransferase: DCE79_01955.
- Methanethiol => L-Methionine. O-Acetyl-L-homoserine + Methanethiol <=> L-Methionine + Acetate (R00651, EC 2.5.1.49). Catalysed by O-acetylhomoserine (thiol)-lyase: DCE79_01355.
- 5'-Methylthioadenosine => 5'-S-Methyl-5'-thioinosine. 5'-Methylthioadenosine + H2O <=> 5'-S-Methyl-5'-thioinosine + Ammonia (R09660, EC 3.5.4.31). Catalysed by 5-methylthioadenosine/S-adenosylhomocysteine deaminase: DCE79_12040.
- S-Inosyl-L-homocysteine => S-Adenosyl-L-homocysteine. S-Adenosyl-L-homocysteine + H2O <=> S-Inosyl-L-homocysteine + Ammonia (R00193, EC 3.5.4.28). Catalysed by 5-methylthioadenosine/S-adenosylhomocysteine deaminase: DCE79_12040.
- L-Homoserine => O-Acetyl-L-homoserine. Acetyl-CoA + L-Homoserine <=> CoA + O-Acetyl-L-homoserine (R01776, EC 2.3.1.31). Catalysed by homoserine O-succinyltransferase/O-acetyltransferase: DCE79_09115.
- O-Acetyl-L-homoserine => L-Homocysteine. O-Acetyl-L-homoserine + Hydrogen sulfide <=> L-Homocysteine + Acetate (R01287, EC 2.5.1.49). Catalysed by O-acetylhomoserine (thiol)-lyase: DCE79_01355.
- O-Acetyl-L-homoserine => L-Homocysteine. O-Acetyl-L-homoserine + Thiosulfate + Thioredoxin + H+ <=> L-Homocysteine + Sulfite + Thioredoxin disulfide + Acetate (R02026). Catalysed by cystathionine gamma-synthase: DCE79_08435; O-acetylhomoserine (thiol)-lyase: DCE79_01355.
- O-Acetyl-L-homoserine => L-Cystathionine. O-Acetyl-L-homoserine + L-Cysteine <=> L-Cystathionine + Acetate (R03217, EC 2.5.1.48). Catalysed by cystathionine gamma-synthase: DCE79_08435.
- O-Succinyl-L-homoserine => 2-Oxobutanoate. O-Succinyl-L-homoserine + H2O <=> 2-Oxobutanoate + Succinate + Ammonia (R00999, EC 2.5.1.48). Catalysed by cystathionine gamma-synthase: DCE79_08435.
- 2-Oxobutanoate <=> (S)-2-Aminobutanoate. (S)-2-Aminobutanoate + 2-Oxoglutarate <=> 2-Oxobutanoate + L-Glutamate (R10991, EC 2.6.1.42). Catalysed by branched-chain amino acid aminotransferase: DCE79_05285.
- O-Succinyl-L-homoserine => L-Homocysteine. O-Succinyl-L-homoserine + Hydrogen sulfide <=> L-Homocysteine + Succinate (R01288, EC 2.5.1.48). Catalysed by cystathionine gamma-synthase: DCE79_08435.
- L-Cysteine <=> Pyruvate. L-Cysteine + H2O <=> Hydrogen sulfide + Pyruvate + Ammonia (R00782, EC 4.4.1.13). Catalysed by cysteine-S-conjugate beta-lyase: DCE79_08430; cysteine-S-conjugate beta-lyase: DCE79_14105.
- 3-Sulfino-L-alanine => 3-Sulfinylpyruvate. 3-Sulfino-L-alanine + 2-Oxoglutarate <=> 3-Sulfinylpyruvate + L-Glutamate (R02619, EC 2.6.1.1). Catalysed by aspartate aminotransferase: DCE79_06225.
- Mercaptopyruvate => Pyruvate. Mercaptopyruvate + Thioredoxin <=> Hydrogen sulfide + Pyruvate + Thioredoxin disulfide (R03105, EC 2.8.1.2). Catalysed by thiosulfate/3-mercaptopyruvate sulfurtransferase: DCE79_06350.
- L-Cysteine <=> Mercaptopyruvate. L-Cysteine + 2-Oxoglutarate <=> Mercaptopyruvate + Glutamate (R00896, EC 2.6.1.1). Catalysed by aspartate aminotransferase: DCE79_06225.
- L-Cysteate <=> 3-Sulfopyruvate. L-Cysteate + 2-Oxoglutarate <=> 3-Sulfopyruvate + L-Glutamate (R02433, EC 2.6.1.1). Catalysed by aspartate aminotransferase: DCE79_06225.
- L-Cystine => Thiocysteine. L-Cystine + H2O <=> Pyruvate + Ammonia + Thiocysteine (R02408, EC 4.4.1.13). Catalysed by cysteine-S-conjugate beta-lyase: DCE79_08430; cysteine-S-conjugate beta-lyase: DCE79_14105.
- L-Serine => Dehydroalanine. L-Serine <=> Dehydroalanine + H2O (R00590, EC 4.3.1.17). Catalysed by L-serine dehydratase: sdaAB (DCE79_04190), sdaAA (DCE79_04195).
- O-Phospho-L-serine <=> 3-Phosphonooxypyruvate. O-Phospho-L-serine + 2-Oxoglutarate <=> 3-Phosphonooxypyruvate + L-Glutamate (R04173, EC 2.6.1.52). Catalysed by phosphoserine aminotransferase: DCE79_15450.
- 3-Phosphonooxypyruvate <=> 3-Phospho-D-glycerate. 3-Phospho-D-glycerate + NAD+ <=> 3-Phosphonooxypyruvate + NADH + H+ (R01513, EC 1.1.1.95). Catalysed by D-3-phosphoglycerate dehydrogenase / 2-oxoglutarate reductase: DCE79_15485.
- O-Phospho-L-serine => L-Cysteine. O-Phospho-L-serine + Hydrogen sulfide <=> L-Cysteine + Orthophosphate (R07274, EC 2.5.1.47). Catalysed by cysteine synthase: cysK.
- L-Methionine S-oxide => L-Methionine. L-Methionine + Thioredoxin disulfide + H2O <=> L-Methionine S-oxide + Thioredoxin (R02025, EC 1.8.4.14). Catalysed by L-methionine (R)-S-oxide reductase: DCE79_13455.
- (2R)-3-Sulfolactate <=> 3-Sulfopyruvate. (2R)-3-Sulfolactate + NAD+ <=> 3-Sulfopyruvate + NADH + H+ (R07136, EC 1.1.1.37). Catalysed by malate dehydrogenase: mdh (DCE79_07525), mdh (DCE79_13305).

Compounds on the reference map, across all species
S-Adenosyl-L-methionine; S-Adenosyl-L-homocysteine; Pyruvate; L-Alanine; L-Aspartate; Glutathione; Sulfate; L-Serine; L-Methionine; Sulfite; L-Cysteine; 2-Oxobutanoate; L-Homocysteine; 5'-Methylthioadenosine; 3-Phospho-D-glycerate; L-Homoserine; Hydrogen sulfide; Methanethiol; L-Aspartate 4-semialdehyde; L-Cystine; L-Cysteate; 3-Sulfino-L-alanine; D-Cysteine; Mercaptopyruvate; O-Acetyl-L-serine; O-Phospho-L-serine; O-Acetyl-L-homoserine; O-Succinyl-L-homoserine; S-Adenosylmethioninamine; 4-Methylthio-2-oxobutanoic acid; 1-Aminocyclopropane-1-carboxylate; L-Homocystine; Thiocysteine; Dehydroalanine; L-Cystathionine; (S)-2-Aminobutanoate; L-Methionine S-oxide; 4-Phospho-L-aspartate; 5-Methylthio-D-ribose; N-Formylmethionine; 3-Phosphonooxypyruvate; S-Inosyl-L-homocysteine; S-Ribosyl-L-homocysteine; S-Methyl-5-thio-D-ribose 1-phosphate; S-Methyl-5-thio-D-ribulose 1-phosphate; Nicotianamine; Aminoacyl-L-methionine; S-Glutathionyl-L-cysteine; 3-Sulfinylpyruvate; 3-Sulfopyruvate; 3-Mercaptolactate; S-Sulfo-L-cysteine; Ethylene; 3-(Methylthio)propanoate; Sulfur dioxide; 1-Deoxy-D-xylulose 5-phosphate; HSO3-; (S)-3-Sulfolactate; (2R)-3-Sulfolactate; 1,2-Dihydroxy-5-(methylthio)pent-1-en-3-one; 2,3-Diketo-5-methylthiopentyl-1-phosphate; 2-Hydroxy-3-keto-5-methylthiopentenyl-1-phosphate; N-Acyl-L-homoserine lactone; 5'-S-Methyl-5'-thioinosine; gamma-L-Glutamyl-L-2-aminobutyrate; Ophthalmate; S-Methyl-1-thio-D-xylulose 5-phosphate

Modules complete in this genome
- Cysteine biosynthesis, serine => cysteine (M00021)
- Methionine biosynthesis, aspartate => homoserine => methionine (M00017)

Related pathways
- Glycolysis / Gluconeogenesis; Alanine, aspartate and glutamate metabolism; Glycine, serine and threonine metabolism; Valine, leucine and isoleucine biosynthesis; Taurine and hypotaurine metabolism; Glutathione metabolism; Pyruvate metabolism; Propanoate metabolism; Pantothenate and CoA biosynthesis; Terpenoid backbone biosynthesis; Sulfur metabolism
